Cardiolipin Biosynthesis CL(22:5(7Z,10Z,13Z,16Z,19Z)/18:0/22:5(7Z,10Z,13Z,16Z,19Z)/18:2(9Z,12Z)) (SMP0030070, PW030948)

Organism: Homo sapiens
Category: Metabolite Pathway / Metabolic

Steps:
1. NADH + Dihydroxyacetone phosphate + Hydrogen Ion => NAD + Glycerol 3-phosphate; catalyst: Glycerol-3-phosphate dehydrogenase [NAD(+)], cytoplasmic (GPD1)
2. Clupanodonoyl-CoA + Glycerol 3-phosphate => Coenzyme A + LPA(22:5(7Z,10Z,13Z,16Z,19Z)/0:0); catalyst: Glycerol-3-phosphate acyltransferase 1, mitochondrial (GPAM)
3. Stearoyl-CoA + LPA(22:5(7Z,10Z,13Z,16Z,19Z)/0:0) => Coenzyme A + PA(22:5(7Z,10Z,13Z,16Z,19Z)/18:0); catalyst: 1-acyl-sn-glycerol-3-phosphate acyltransferase epsilon (AGPAT5)
4. Cytidine triphosphate + PA(22:5(7Z,10Z,13Z,16Z,19Z)/18:0) => CDP-DG(22:5(7Z,10Z,13Z,16Z,19Z)/18:0) + Pyrophosphate; catalyst: Phosphatidate cytidylyltransferase 2 (CDS2); EC 2.7.7.41
5. CDP-DG(22:5(7Z,10Z,13Z,16Z,19Z)/18:0) + Glycerol 3-phosphate => PGP(22:5(7Z,10Z,13Z,16Z,19Z)/18:0) + Cytidine monophosphate; catalyst: CDP-diacylglycerol--glycerol-3-phosphate 3-phosphatidyltransferase, mitochondrial (PGS1); EC 2.7.8.5
6. PGP(22:5(7Z,10Z,13Z,16Z,19Z)/18:0) + Water => PG(22:5(7Z,10Z,13Z,16Z,19Z)/18:0) + Phosphate; catalyst: Phosphatidylglycerophosphatase and protein-tyrosine phosphatase 1 (PTPMT1)
7. CDP-DG(22:5(7Z,10Z,13Z,16Z,19Z)/18:2(9Z,12Z)) + PG(22:5(7Z,10Z,13Z,16Z,19Z)/18:0) => CL(22:5(7Z,10Z,13Z,16Z,19Z)/18:0/22:5(7Z,10Z,13Z,16Z,19Z)/18:2(9Z,12Z)) + Cytidine monophosphate; catalyst: Cardiolipin synthase (CRLS1)

Linked pathways:
Glycolysis via Dihydroxyacetone phosphate

Proteins:
Phosphatidate cytidylyltransferase 2 (CDS2, O95674); Cardiolipin synthase (CRLS1, Q9UJA2); CDP-diacylglycerol--glycerol-3-phosphate 3-phosphatidyltransferase, mitochondrial (PGS1, Q32NB8); Glycerol-3-phosphate acyltransferase 1, mitochondrial (GPAM, Q9HCL2); Glycerol-3-phosphate dehydrogenase [NAD(+)], cytoplasmic (GPD1, P21695); Phosphatidylglycerophosphatase and protein-tyrosine phosphatase 1 (PTPMT1, Q8WUK0); 1-acyl-sn-glycerol-3-phosphate acyltransferase epsilon (AGPAT5, Q9NUQ2)

Metabolites:
CDP-DG(22:5(7Z,10Z,13Z,16Z,19Z)/18:0); CDP-DG(22:5(7Z,10Z,13Z,16Z,19Z)/18:2(9Z,12Z)); CL(22:5(7Z,10Z,13Z,16Z,19Z)/18:0/22:5(7Z,10Z,13Z,16Z,19Z)/18:2(9Z,12Z)); Clupanodonoyl-CoA; Coenzyme A; Cytidine monophosphate; Cytidine triphosphate; Dihydroxyacetone phosphate; Glycerol 3-phosphate; Hydrogen Ion; LPA(22:5(7Z,10Z,13Z,16Z,19Z)/0:0); NAD; NADH; PA(22:5(7Z,10Z,13Z,16Z,19Z)/18:0); PG(22:5(7Z,10Z,13Z,16Z,19Z)/18:0); PGP(22:5(7Z,10Z,13Z,16Z,19Z)/18:0); Phosphate; Pyrophosphate; Stearoyl-CoA; Water

Summary:
Cardiolipin (CL) is an important component of the inner mitochondrial membrane where it constitutes about 20% of the total lipid composition. It is essential for the optimal function of numerous enzymes that are involved in mitochondrial energy metabolism. (Wikipedia) Cardiolipin biosynthesis occurs mainly in the mitochondria, but there also exists an alternative synthesis route for CDP-diacylglycerol that takes place in the endoplasmic reticulum. This second route may supplement this pathway. All membrane-localized enzymes are coloured dark green in the image. First, dihydroxyacetone phosphate (or glycerone phosphate) from glycolysis is used by the cytosolic enzyme glycerol-3-phosphate dehydrogenase [NAD(+)] to synthesize sn-glycerol 3-phosphate. Second, the mitochondrial outer membrane enzyme glycerol-3-phosphate acyltransferase esterifies an acyl-group to the sn-1 position of sn-glycerol 3-phosphate to form 1-acyl-sn-glycerol 3-phosphate (lysophosphatidic acid or LPA). Third, the enzyme 1-acyl-sn-glycerol-3-phosphate acyltransferase converts LPA into phosphatidic acid (PA or 1,2-diacyl-sn-glycerol 3-phosphate) by esterifying an acyl-group to the sn-2 position of the glycerol backbone. PA is then transferred to the inner mitochondrial membrane to continue cardiolipin synthesis. Fourth, magnesium-dependent phosphatidate cytidylyltransferase catalyzes the conversion of PA into CDP-diacylglycerol. Fifth, CDP-diacylglycerol--glycerol-3-phosphate 3-phosphatidyltransferase synthesizes phosphatidylglycerophosphate (PGP). Sixth, phosphatidylglycerophosphatase and protein-tyrosine phosphatase dephosphorylates PGP to form phosphatidylglycerol (PG). Last, cardiolipin synthase catalyzes the synthesis of cardiolipin by transferring a phosphatidyl group from a second CDP-diacylglycerol to PG. It requires a divalent metal cation cofactor.

References:
PMID 16678169, PMID 21173190, PMID 22409430, PMID 18238778, PMID 16460752, PMID 24549054, PMID 7772607, PMID 14702039, PMID 17974005